results_no_weight_file (opencobra/cobratoolbox): Exchange and demand reactions (part 6 of 6)
Organism: Escherichia coli str. K-12 substr. MG1655
7335 reactions.

Boundary reactions, extracellular space, both ways: 5,6,7,8-tetrahydropteridine; thr-L; L-Threonate; thrp; L-Threonyl-tRNA(Thr); thym; Thymidine C10H14N2O5; L-Thyroxine; tma; tmao; N6,N6,N6-Trimethyl-L-lysine; Trans-Tetradec-2-enoyl-[acyl-carrier protein]; Trans-Oct-2-enoyl-[acyl-carrier protein]; Trans-octadec-2-enoyl-[acyl-carrier protein]; Trans-Hexadec-2-enoyl-[acyl-carrier protein]; Oxidized thioredoxin; Reduced thioredoxin; tre; Alpha,alpha'-Trehalose 6-phosphate; Triiodothyronine; TRNA(Ala); TRNA(Arg); TRNA Asn C10H17O10PR2; TRNA(Asp); TRNA(Cys); TRNA(Gln); TRNA (Glu); TRNA(Gly); TRNA(His); TRNA(Ile); TRNA(Leu); TRNA(Lys); TRNA(Met); TRNA(Phe); TRNA(Pro); TRNA(Ser); TRNA(Thr); TRNA(Trp); TRNA(Tyr); TRNA(Val); trp-L; L-Tryptophanyl-tRNA(Trp); Tststerone c; Testosterone 3-glucosiduronic acid; tsul; Trans,trans,cis-Geranylgeranyl diphosphate; Tetracosanoyl CoA n C240CoA C45H78N7O17P3S; Tetradecanoate (n-C14:0); Tetradecenoate (n-C14:1); Tetracycline; tym; tyr-L; tyrp; L-Tyrosyl-tRNA(Tyr); UDP-2,3-bis(3-hydroxytetradecanoyl)glucosamine; UDP-3-O-(3-hydroxytetradecanoyl)-N-acetylglucosamine; UDP-3-O-(3-hydroxytetradecanoyl)-D-glucosamine; Undecaprenyl phosphate-4-amino-4-formyl-L-arabinose; Undecaprenyl phosphate-4-amino-4-deoxy-L-arabinose; Undecaprenyl-diphospho-N-acetylmuramoyl-(N-acetylglucosamine)-L-ala-D-glu-meso-2,6-diaminopimeloyl-D-ala-D-ala; UDP-N-acetyl-3-O-(1-carboxyvinyl)-D-glucosamine; UDP-N-acetyl-D-glucosamine; UDP-N-acetyl-D-mannosamine; UDP-N-acetyl-D-mannosaminouronate; Undecaprenyl-diphospho-N-acetylmuramoyl-L-alanyl-D-glutamyl-meso-2,6-diaminopimeloyl-D-alanyl-D-alanine; uama; UDP-N-acetylmuramoyl-L-alanyl-D-glutamate; uamr; Undecaprenyl diphosphate; Undecaprenyl phosphate; UDP C9H11N2O12P2; Uridine 5''-diphospho-{beta}-4-deoxy-4-formamido-L-arabinose; Uridine 5''-diphospho-{beta}-4-deoxy-4-amino-L-arabinose; UDP-4-keto-pyranose; UDP-N-acetyl-D-galactosamine; udpg; UDPgalactose; UDP-D-galacto-1,4-furanose; UDP-D-glucuronate; ugmd; UDP-N-acetylmuramoyl-L-alanyl-D-glutamyl-meso-2,6-diaminopimeloyl-D-alanyl-D-alanine; um4p; UMP C9H11N2O9P; Undecaprenyl diphospho N-acetyl-glucosamine; Undecaprenyl-diphospho-N-acetylglucosamine-N-acetylmannosaminuronate; Undecaprenyl-diphospho N-acetylglucosamine-N-acetylmannosaminuronate-N-acetamido-4,6-dideoxy-D-galactose; Uroporphyrinogen III; ura; Urate C5H4N4O3; Urocanate C6H5N2O2; (-)-Ureidoglycolate; Urea CH4N2O; uri; UTP C9H11N2O15P3; val-L; L-Valyl-tRNA(Val); Vitamin D2; ergocalciferol; Calciol; (+)-Vitamin D3; xan; xmp; 24-Hydroxycholesterol; 27-Hydroxycholesterol; 7 alpha-Hydroxycholesterol; 7alpha-Hydroxy-5beta-cholestan-3-one; 3alpha,7alpha-Dihydroxy-5beta-cholestane; 3alpha,7alpha-Dihydroxy-5beta-cholestan-26-al; 3alpha,7alpha,26-Trihydroxy-5beta-cholestane; 7alpha-Hydroxycholest-4-en-3-one; 7alpha,12alpha-Dihydroxycholest-4-en-3-one; 7alpha,12alpha-Dihydroxy-5beta-cholestan-3-one; 3alpha,7alpha,12alpha,26-Tetrahydroxy-5beta-cholestane; 7-alpha,24(S)-Dihydroxycholesterol; 7-alpha,25-Dihydroxycholesterol; 7-alpha,27-Dihydroxycholesterol; 3alpha,7alpha,12alpha-Trihydroxy-5beta-cholestane; XTP; xtsn; xu5p-D; xu5p-L; xyl-D; L-Xylonate; xylt; xylu-D; xylu-L; yvite; zn2; Zymosterol C27H44O; 5alpha-cholest-8-en-3beta-ol.
Boundary reactions, cytosol, both ways: G10589(n); Oligosaccharides with 4-deoxy-alpha-D-gluc-4-enuronosyl group.
Boundary reactions, periplasm, both ways: G10589(n); Oligosaccharides with 4-deoxy-alpha-D-gluc-4-enuronosyl group.